AGORA2 Cronobacter sakazakii 680: Phenylalanine metabolism
Organism: Cronobacter sakazakii 680
13 reactions and 26 genes.

1. 3-deoxy-D-arabino-heptulosonate 7-phosphate synthetase (DDPA), EC 4.1.2.15
   D-Erythrose 4-phosphate + H2O + Phosphoenolpyruvate -> 2-Dehydro-3-deoxy-D-arabino-heptonate 7-phosphate + phosphate  (cytosol)
   Genes: unknown genes and (BN126_RS09950 or BN126_RS07725 or BN126_RS15970 or aroF)

2. 3-dehydroquinate synthase (DHQS), EC 4.2.3.4
   2-Dehydro-3-deoxy-D-arabino-heptonate 7-phosphate -> 3-Dehydroquinate + phosphate  (cytosol)
   Genes: BN126_RS03985 or aroB

3. 3-dehydroquinate dehydratase, irreversible (DHQTi), EC 4.2.1.10
   3-Dehydroquinate -> 3-Dehydroshikimate + H2O  (cytosol)
   Genes: BN126_RS16275 or aroQ

4. shikimate dehydrogenase (SHK3Dr), EC 1.1.1.25
   3-Dehydroshikimate + H+ + NADPH <-> NADP+ + Shikimate  (cytosol)
   Genes: BN126_RS04955 or aroE

5. shikimate kinase (SHKK), EC 2.7.1.71
   ATP + Shikimate -> ADP + H+ + Shikimate 5-phosphate  (cytosol)
   Genes: (aroK or BN126_RS03980) or BN126_RS00645 or aroL

6. 3-phosphoshikimate 1-carboxyvinyltransferase (PSCVT), EC 2.5.1.19
   Phosphoenolpyruvate + Shikimate 5-phosphate <-> 5-O-(1-Carboxyvinyl)-3-phosphoshikimate + phosphate  (cytosol)
   Genes: BN126_RS05410

7. chorismate synthase (CHORS), EC 4.2.3.5
   5-O-(1-Carboxyvinyl)-3-phosphoshikimate -> chorismate + phosphate  (cytosol)
   Genes: aroC or BN126_RS04555

8. L-arogenate aminotransferase (LAGAT)
   L-Arogenate + 2-Oxoglutarate <-> L-glutamate + Prephenate  (cytosol)
   Genes: ygjG or BN126_RS13280

9. Phenylalanine Transaminase (PHETA1), EC 2.6.1.1, 2.6.1.42, 2.6.1.5, 2.6.1.57, 2.6.1.58, 2.6.1.9
   2-Oxoglutarate + L-phenylalanine <-> L-glutamate + keto-phenylpyruvate  (cytosol)
   Genes: BN126_RS15210

10. Phenylpyruvate:Oxygen Oxidoreductase (Hydroxylating, Decarboxylating) (PPOR), EC 1.13.11.27
   O2 + keto-phenylpyruvate -> 2-Hydroxyphenylacetate + CO2  (cytosol)
   Genes: (BN126_RS13785 or WP_007890801.1) or (BN126_RS13785 or WP_007890801.1)

11. L-arogenate:2-oxoglutarate aminotransferase (LARGNAT), EC 2.6.1.57
   L-Arogenate + Oxaloacetate <-> L-aspartate + Prephenate  (cytosol)
   Genes: BN126_RS15210 or BN126_RS10160

12. prephenate dehydratase (PPNDH), EC 4.2.1.51
   H+ + Prephenate -> CO2 + H2O + keto-phenylpyruvate  (cytosol)
   Genes: BN126_RS07710

13. L-Phenylalanine Carboxy-Lyase (PHYCBOXL), EC 4.1.1.28, 4.1.1.53
   H+ + L-phenylalanine -> CO2 + 2-phenylethanamine  (cytosol)
   Genes: WP_029039319.1 or BN126_RS11500

Genes: aroC, BN126_RS04555, BN126_RS09950, BN126_RS07725, BN126_RS15970, aroF, BN126_RS03985, aroB, BN126_RS16275, aroQ, ygjG, BN126_RS13280, BN126_RS15210, BN126_RS10160, WP_029039319.1, BN126_RS11500, BN126_RS07710, BN126_RS13785, WP_007890801.1, BN126_RS05410, BN126_RS04955, aroE, aroK, BN126_RS03980, BN126_RS00645, aroL